One subsystem of Lactobacillus florum DSM 22689 = JCM 16035 (Tjmoutinho/Lactobacillus), a genome-scale metabolic model of Fructilactobacillus florum DSM 22689 = JCM 16035: 7 reactions and 4 genes.
The model file names no subsystems; reactions are grouped by the subsystem or pathway that their identifiers have in BiGG, VMH, KEGG or MetaCyc, so a group may be only a fragment of its pathway.

1. UDP-N-acetylmuramoyl-L-alanyl-D-glutamate:L-lysine gamma-ligase (ADP-forming), EC 6.3.2.7
   ATP + L-Lysine + UDP-N-acetylmuramoyl-L-alanyl-D-glutamate ⇌ ADP + Phosphate + H+ + UDP-N-acetylmuramoyl-L-alanyl-D-glutamyl-L-lysine  (cytosol)
   Genes: 1423745_._4_._peg_._676

2. Undecaprenyl-diphosphate phosphohydrolase, EC 3.6.1.27
   H2O + Bactoprenyl diphosphate → Phosphate + 2 H+ + Undecaprenylphosphate  (cytosol)

3. UDPMurAc(oyl-L-Ala-D-gamma-Glu-L-Lys-D-Ala-D-Ala):undecaprenyl-phosphate phospho-N-acetylmuramoyl-pentapeptide-transferase, EC 2.7.8.13
   Undecaprenylphosphate + UDPMurAc(oyl-L-Ala-D-gamma-Glu-L-Lys-D-Ala-D-Ala) ⇌ UMP + MurAc(oyl-L-Ala-D-gamma-Glu-L-Lys-D-Ala-D-Ala)-diphospho- undecaprenol  (cytosol)
   Genes: 1423745_._4_._peg_._829

4. UDP-N-acetylmuramoyl-L-alanyl-gamma-D-glutamyl-meso-2,6-diaminopimeloyl-D-alanyl-D-alanine:undecaprenyl-phosphate phospho-N-acetylmuramoyl-pentapeptide-transferase, EC 2.7.8.13
   Undecaprenylphosphate + UDP-N-acetylmuramoyl-L-alanyl-D-glutamyl-6-carboxy-L-lysyl-D-alanyl- D-alanine ⇌ UMP + Undecaprenyl-diphospho-N-acetylmuramoyl-L-alanyl-D-glutamyl-meso-2-6-diaminopimeloyl-D-alanyl-D-alanine  (cytosol)
   Genes: 1423745_._4_._peg_._829

5. UDP-N-acetyl-D-glucosamine:undecaprenyl-diphospho-N-acetylmuramoyl-L-alanyl-gamma-D-glutamyl-meso-2,6-diaminopimeloyl-D-alanyl-D-alanine 4-beta-N-acetylglucosaminlytransferase, EC 2.4.1.227
   UDP-N-acetylglucosamine + Undecaprenyl-diphospho-N-acetylmuramoyl-L-alanyl-D-glutamyl-meso-2-6-diaminopimeloyl-D-alanyl-D-alanine ⇌ UDP + Undecaprenyl-diphospho-N-acetylmuramoyl--N-acetylglucosamine-L-ala-D-glu-meso-2-6-diaminopimeloyl-D-ala-D-ala  (cytosol)
   Genes: 1423745_._4_._peg_._831

6. UDP-N-acetyl-D-glucosamine:N-acetyl-alpha-D-muramyl(oyl-L-Ala-gamma-D-Glu-L-Lys-D-Ala-D-Ala)-diphosphoundecaprenol 4-beta-N-acetylglucosaminlytransferase, EC 2.4.1.227
   UDP-N-acetylglucosamine + MurAc(oyl-L-Ala-D-gamma-Glu-L-Lys-D-Ala-D-Ala)-diphospho- undecaprenol ⇌ UDP + Undecaprenyl-diphospho-N-acetylmuramoyl-(N-acetylglucosamine)-L-alanyl-gamma-D-glutamyl-L-lysyl-D-alanyl-D-alanine  (cytosol)
   Genes: 1423745_._4_._peg_._831

7. Undecaprenyl-diphospho-N-acetylmuramoyl-(N-acetylglucosamine)-L-alanyl-gamma-D-glutamyl-L-lysyl-D-alanyl-D-alanine:ammonia ligase (ADP-forming), EC 6.3.5.-
   ATP + NH3 + Undecaprenyl-diphospho-N-acetylmuramoyl-(N-acetylglucosamine)-L-alanyl-gamma-D-glutamyl-L-lysyl-D-alanyl-D-alanine → ADP + Phosphate + H+ + Undecaprenyl-diphospho-N-acetylmuramoyl-(N-acetylglucosamine)-L-alanyl-D-isoglutaminyl-L-lysyl-D-alanyl-D-alanine  (cytosol)
   Genes: 1423745_._4_._peg_._210

Subsystem: Peptidoglycan biosynthesis